One subsystem of Generic genome-scale metabolic model of Homo sapiens (QuantitativeBiology/ai-hackathon-humangem), a genome-scale metabolic model of Homo sapiens: 19 reactions and 31 genes.

1. Galnac Transferase, Golgi Apparatus, EC 2.4.1.41
   UDP-N-acetyl-D-galactosamine + Protein-Linked Serine Or Threonine Residue (O-Glycosylation Site) → H+ + Tn-antigen + UDP  (Golgi apparatus)
   Genes: GALNT7 or GALNT3 or GALNT12 or GALNT8 or GALNT15 or GALNT5 or GALNT6 or GALNT1 or GALNT2 or GALNT13 or GALNT14 or GALNT10 or GALNT11 or GALNT9 or GALNT4
   Evidence: PMID 10767557, 12417297, 12507512, 12634319, 15147861, 9765313

2. UDP-GlcNAc:betaGal beta-1,3-N-acetylglucosaminyltransferase (Tn-antigen), EC 2.4.1.147
   Tn-antigen + UDP-N-acetylglucosamine → core 3 + H+ + UDP  (Golgi apparatus)
   Genes: B3GNT6

3. core 3 to core 4 conversion, EC 2.4.1.148
   core 3 + UDP-N-acetylglucosamine → core 4 + H+ + UDP  (Golgi apparatus)
   Genes: GCNT3 or B3GNT6

4. Tn-antigen to G00031 conversion, EC 2.4.1.102
   Tn-antigen + UDP-N-acetylglucosamine → G00031 + H+ + UDP  (Golgi apparatus)
   Genes: GCNT3 or GCNT4 or GCNT1

5. beta-1,4-galactosyltransferase (G00031), EC 2.4.1.-
   G00031 + UDP-galactose → G00032 + H+ + UDP  (Golgi apparatus)
   Genes: B4GALT5

6. ST6 N-acetylgalactosaminide alpha-2,6-sialyltransferase (CMP-N-acetylneuraminate), EC 2.4.3.3
   CMP-N-acetylneuraminate + Tn-antigen → CMP + H+ + sialyl-Tn antigen  (Golgi apparatus)
   Genes: ST6GALNAC1

7. N-acetylgalactosaminide beta-1,3-galactosyltransferase (Tn-antigen), EC 2.4.1.122
   Tn-antigen + UDP-galactose → H+ + T-antigen + UDP  (Golgi apparatus)
   Genes: C1GALT1 or C1GALT1C1

8. beta-galactoside alpha-2,3-sialyltransferase (CMP-N-acetylneuraminate), EC 2.4.3.4
   CMP-N-acetylneuraminate + T-antigen → CMP + H+ + sialyl-T antigen  (Golgi apparatus)
   Genes: ST3GAL1 or ST3GAL4 or ST3GAL2

9. ST6 N-acetylgalactosaminide alpha-2,6-sialyltransferase (CMP-N-acetylneuraminate), EC 2.4.3.3
   CMP-N-acetylneuraminate + sialyl-T antigen → CMP + disialyl-T antigen + H+  (Golgi apparatus)
   Genes: ST6GALNAC1

10. T-antigen to core 2 conversion, EC 2.4.1.102
   T-antigen + UDP-N-acetylglucosamine → core 2 + H+ + UDP  (Golgi apparatus)
   Genes: GCNT3 or GCNT4 or GCNT1

11. alpha-1,4-N-acetylglucosaminyltransferase (core 2), EC 2.4.1.-
   core 2 + UDP-N-acetylglucosamine → glcnac-alpha-1,4-core 2 + H+ + UDP  (Golgi apparatus)
   Genes: A4GNT

12. alpha-1,4-N-acetylglucosaminyltransferase (T-antigen), EC 2.4.1.-
   T-antigen + UDP-N-acetylglucosamine → glcnac-alpha-1,4-core 1 + H+ + UDP  (Golgi apparatus)
   Genes: A4GNT

13. Tn-antigen to core 5 conversion
   Tn-antigen + UDP-N-acetyl-D-galactosamine → core 5 + H+ + UDP  (Golgi apparatus)

14. glucosaminyl (N-acetyl) transferase (Tn-antigen), EC 2.4.1.102
   Tn-antigen + UDP-N-acetylglucosamine → core 6 + H+ + UDP  (Golgi apparatus)
   Genes: GCNT1

15. core 6 to F1alpha conversion
   core 6 + UDP-galactose → F1alpha + H+ + UDP  (Golgi apparatus)

16. Tn-antigen to core 7 conversion
   Tn-antigen + UDP-N-acetyl-D-galactosamine → core 7 + H+ + UDP  (Golgi apparatus)

17. Tn-antigen to core 8 conversion
   Tn-antigen + UDP-galactose → core 8 + H+ + UDP  (Golgi apparatus)

18. [protein] to [protein]-L-serine conversion
   [protein] + serine → [protein]-L-serine + H2O  (cytosol)

19. polypeptide N-acetylgalactosaminyltransferase ([protein]-L-serine), EC 2.4.1.41
   [protein]-L-serine + UDP-N-acetyl-D-galactosamine → H+ + Tn-antigen + UDP  (Golgi apparatus)
   Genes: GALNT16 or GALNT7 or GALNT18 or GALNT3 or GALNT12 or GALNT8 or GALNT15 or GALNT5 or GALNT6 or GALNT1 or GALNT2 or GALNT13 or GALNT14 or GALNT10 or GALNTL6 or GALNT11 or GALNT9 or GALNT17 or GALNT4

Genes: GALNT7, GALNT3, GALNT12, GALNT8, GALNT15, GALNT5, GALNT6, GALNT1, GALNT2, GALNT13, GALNT14, GALNT10, GALNT11, GALNT9, GALNT4, ST3GAL1, ST3GAL4, ST3GAL2, ST6GALNAC1, B3GNT6, GCNT3, GCNT4, GCNT1, B4GALT5, GALNT16, GALNT18, GALNTL6, GALNT17, C1GALT1, C1GALT1C1, A4GNT

Subsystem: O-glycan metabolism